Cardiolipin Biosynthesis CL(15:0/a-15:0/17:0/i-18:0) (SMP0222354)

Organism: Homo sapiens
Category: Metabolite Pathway / Metabolic

Reactions among these elements:
1. Dihydroxyacetone phosphate + NADH => Glycerol 3-phosphate + NAD; catalyst: Glycerol-3-phosphate dehydrogenase [NAD(+)], cytoplasmic (GPD1)
2. CDP-DG(15:0/15:0) + Glycerol 3-phosphate => PGP(15:0/15:0) + Cytidine monophosphate; catalyst: CDP-diacylglycerol--glycerol-3-phosphate 3-phosphatidyltransferase, mitochondrial

Proteins:
Glycerol-3-phosphate dehydrogenase [NAD(+)], cytoplasmic (GPD1, P21695); 1-Acyl-sn-glycerol-3-phosphate acyltransferase epsilon (AGPAT5, Q9NUQ2); Phosphatidate cytidylyltransferase 2 (CDS2, O95674); CDP-diacylglycerol--glycerol-3-phosphate 3-phosphatidyltransferase, mitochondrial (PGS1, Q32NB8); Phosphatidylglycerophosphatase and protein-tyrosine phosphatase 1 (PTPMT1, Q8WUK0); Cardiolipin synthase (CRLS1, Q9UJA2); Glycerol-3-phosphate acyltransferase

Genes in the diagram:
GPAM

Metabolites:
CDP-DG(15:0/15:0); Coenzyme A; Cytidine monophosphate; Cytidine triphosphate; Dihydroxyacetone phosphate; Glycerol 3-phosphate; Hydrogen Ion; LysoPA(15:0/0:0); NAD; NADH; Oleoyl-CoA; PA(15:0/15:0); PG(16:0/16:0); PGP(15:0/15:0); Phosphate; Pyrophosphate; Tetradecanoyl-CoA ; Water

Summary:
Cardiolipin (CL) is an important component of the inner mitochondrial membrane where it constitutes about 20% of the total lipid composition. It is essential for the optimal function of numerous enzymes that are involved in mitochondrial energy metabolism (Wikipedia). Cardiolipin biosynthesis occurs mainly in the mitochondria, but there also exists an alternative synthesis route for CDP-diacylglycerol that takes place in the endoplasmic reticulum. This second route may supplement this pathway. All membrane-localized enzymes are coloured dark green in the image. First, dihydroxyacetone phosphate (or glycerone phosphate) from glycolysis is used by the cytosolic enzyme glycerol-3-phosphate dehydrogenase [NAD(+)] to synthesize sn-glycerol 3-phosphate. Second, the mitochondrial outer membrane enzyme glycerol-3-phosphate acyltransferase esterifies an acyl-group to the sn-1 position of sn-glycerol 3-phosphate to form 1-acyl-sn-glycerol 3-phosphate (lysophosphatidic acid or LPA). Third, the enzyme 1-acyl-sn-glycerol-3-phosphate acyltransferase converts LPA into phosphatidic acid (PA or 1,2-diacyl-sn-glycerol 3-phosphate) by esterifying an acyl-group to the sn-2 position of the glycerol backbone. PA is then transferred to the inner mitochondrial membrane to continue cardiolipin synthesis. Fourth, magnesium-dependent phosphatidate cytidylyltransferase catalyzes the conversion of PA into CDP-diacylglycerol. Fifth, CDP-diacylglycerol--glycerol-3-phosphate 3-phosphatidyltransferase synthesizes phosphatidylglycerophosphate (PGP). Sixth, phosphatidylglycerophosphatase and protein-tyrosine phosphatase dephosphorylates PGP to form phosphatidylglycerol (PG). Last, cardiolipin synthase catalyzes the synthesis of cardiolipin by transferring a phosphatidyl group from a second CDP-diacylglycerol to PG. It requires a divalent metal cation cofactor.

References:
PMID 16678169, PMID 21173190, PMID 22409430, PMID 16460752, PMID 24549054, PMID 7772607, PMID 14702039, PMID 17974005